A KEGG organism pathway
Organism: Escherichia coli JJ1886 (Prokaryotes > Bacteria > Enterobacteria > Escherichia)
Derived from the reference map by orthology, which does not show that the pathway is active here.

Reaction sequence 1:
(1) beta-D-Glucose 6-phosphate => D-Glucono-1,5-lactone 6-phosphate. beta-D-Glucose 6-phosphate + NADP+ <=> D-Glucono-1,5-lactone 6-phosphate + NADPH + H+ (R02736, EC 1.1.1.363, 1.1.1.49). Catalysed by glucose-6-phosphate 1-dehydrogenase: P423_09825. Alternatively: beta-D-Glucose 6-phosphate + NAD+ <=> D-Glucono-1,5-lactone 6-phosphate + NADH + H+ (R10907, EC 1.1.1.363). Catalysed by glucose-6-phosphate 1-dehydrogenase: P423_09825.
(2) D-Glucono-1,5-lactone 6-phosphate => 6-Phospho-D-gluconate. D-Glucono-1,5-lactone 6-phosphate + H2O <=> 6-Phospho-D-gluconate (R02035, EC 3.1.1.31). Catalysed by 6-phosphogluconolactonase: P423_03790.
(3) 6-Phospho-D-gluconate => D-Ribulose 5-phosphate. 6-Phospho-D-gluconate + NADP+ <=> D-Ribulose 5-phosphate + CO2 + NADPH + H+ (R01528, EC 1.1.1.44). Catalysed by 6-phosphogluconate dehydrogenase: P423_11525. Alternatively: 6-Phospho-D-gluconate + NAD+ <=> D-Ribulose 5-phosphate + CO2 + NADH + H+ (R10221, EC 1.1.1.343). Catalysed by 6-phosphogluconate dehydrogenase: P423_11525.
(4) D-Ribulose 5-phosphate <=> D-Xylulose 5-phosphate (R01529, EC 5.1.3.1). Catalysed by ribulose-phosphate 3-epimerase: P423_18875.
(5) From the product of step 3: D-Ribulose 5-phosphate <=> D-Ribose 5-phosphate. D-Ribose 5-phosphate <=> D-Ribulose 5-phosphate (R01056, EC 5.3.1.6). Catalysed by ribose 5-phosphate isomerase A: P423_15980; ribose 5-phosphate isomerase B: P423_22780.
(6) D-Ribose 5-phosphate + D-Xylulose 5-phosphate <=> Sedoheptulose 7-phosphate + D-Glyceraldehyde 3-phosphate. Sedoheptulose 7-phosphate + D-Glyceraldehyde 3-phosphate <=> D-Ribose 5-phosphate + D-Xylulose 5-phosphate (R01641, EC 2.2.1.1). Catalysed by transketolase: P423_02845, P423_02850, P423_13590, P423_16100, P423_21210.
(7) Sedoheptulose 7-phosphate + D-Glyceraldehyde 3-phosphate <=> D-Erythrose 4-phosphate + D-Fructose 6-phosphate (R08575, EC 2.2.1.2). Catalysed by transaldolase: P423_00035, P423_13585.
(8) D-Erythrose 4-phosphate + D-Xylulose 5-phosphate <=> D-Fructose 6-phosphate + D-Glyceraldehyde 3-phosphate. D-Fructose 6-phosphate + D-Glyceraldehyde 3-phosphate <=> D-Erythrose 4-phosphate + D-Xylulose 5-phosphate (R01067, EC 2.2.1.1). Catalysed by transketolase: P423_02845, P423_02850, P423_13590, P423_16100, P423_21210.
(9) D-Fructose 6-phosphate <=> alpha-D-Glucose 6-phosphate. alpha-D-Glucose 6-phosphate <=> D-Fructose 6-phosphate (R13199, EC 5.3.1.9). Catalysed by glucose-6-phosphate isomerase: pgi (P423_22335).
(10) alpha-D-Glucose 6-phosphate <=> beta-D-Glucose 6-phosphate (R02739, EC 5.3.1.9). Catalysed by glucose-6-phosphate isomerase: pgi.

Reaction sequence 2:
(1) alpha-D-Glucose => alpha-D-Glucose 6-phosphate. ATP + alpha-D-Glucose <=> ADP + alpha-D-Glucose 6-phosphate (R01786, EC 2.7.1.2). Catalysed by glucokinase: glk (P423_13270).
(2) alpha-D-Glucose 6-phosphate <=> D-Fructose 6-phosphate. Reaction R13199 (pgi), as in step 9 of reaction sequence 1.
(3) D-Fructose 6-phosphate => D-Fructose 1,6-bisphosphate. ATP + D-Fructose 6-phosphate <=> ADP + D-Fructose 1,6-bisphosphate (R00756, EC 2.7.1.11). Catalysed by 6-phosphofructokinase 1: P423_21720; 6-phosphofructokinase 2: P423_09180.
(4) D-Fructose 1,6-bisphosphate <=> Glycerone phosphate + D-Glyceraldehyde 3-phosphate (R01068, EC 4.1.2.13). Catalysed by fructose-bisphosphate aldolase, class II: P423_16020, P423_20300, kbaY (P423_20305); fructose-bisphosphate aldolase, class I: P423_11830.
(5) Glycerone phosphate <=> D-Glyceraldehyde 3-phosphate. D-Glyceraldehyde 3-phosphate <=> Glycerone phosphate (R01015, EC 5.3.1.1). Catalysed by triosephosphate isomerase (TIM): P423_21740.
(6) D-Glyceraldehyde 3-phosphate <=> 3-Phospho-D-glyceroyl phosphate. D-Glyceraldehyde 3-phosphate + Orthophosphate + NAD+ <=> 3-Phospho-D-glyceroyl phosphate + NADH + H+ (R01061, EC 1.2.1.12). Catalysed by glyceraldehyde 3-phosphate dehydrogenase (phosphorylating): P423_07970, P423_09465.
(7) 3-Phospho-D-glyceroyl phosphate <=> 3-Phospho-D-glycerate. ATP + 3-Phospho-D-glycerate <=> ADP + 3-Phospho-D-glyceroyl phosphate (R01512, EC 2.7.2.3). Catalysed by phosphoglycerate kinase: P423_16025.
(8) 3-Phospho-D-glycerate <=> 2-Phospho-D-glycerate. 2-Phospho-D-glycerate <=> 3-Phospho-D-glycerate (R01518, EC 5.4.2.11, 5.4.2.12). Catalysed by 2,3-bisphosphoglycerate-dependent phosphoglycerate mutase: gpmA (P423_03730); 2,3-bisphosphoglycerate-independent phosphoglycerate mutase: P423_20075; 2,3-bisphosphoglycerate-dependent phosphoglycerate mutase: P423_24955.
(9) 2-Phospho-D-glycerate <=> Phosphoenolpyruvate. 2-Phospho-D-glycerate <=> Phosphoenolpyruvate + H2O (R00658, EC 4.2.1.11). Catalysed by enolase 1/2/3: eno (P423_15210).
(10) Phosphoenolpyruvate => Pyruvate. ATP + Pyruvate <=> ADP + Phosphoenolpyruvate (R00200, EC 2.7.1.40). Catalysed by pyruvate kinase: P423_08955, P423_09840.

Reaction sequence 3:
(1) Acetyl-CoA + Oxaloacetate <=> Citrate. Citrate + CoA <=> Acetyl-CoA + H2O + Oxaloacetate (R00351, EC 2.3.3.1, 2.3.3.5). Catalysed by citrate synthase: gltA (P423_03545); 2-methylcitrate synthase: P423_01775.
(2) Citrate => Isocitrate. Citrate <=> cis-Aconitate + H2O (R01325, EC 4.2.1.3). Catalysed by aconitate hydratase: P423_03815, P423_07545; aconitate hydratase 2 / 2-methylisocitrate dehydratase: P423_00635. Then: Isocitrate <=> cis-Aconitate + H2O (R01900, EC 4.2.1.3). Catalysed by aconitate hydratase: P423_03815, P423_07545; aconitate hydratase 2 / 2-methylisocitrate dehydratase: P423_00635. Alternatively: Citrate <=> Isocitrate (R01324, EC 4.2.1.3). Catalysed by aconitate hydratase: P423_03815, P423_07545; aconitate hydratase 2 / 2-methylisocitrate dehydratase: P423_00635.
(3) Isocitrate => 2-Oxoglutarate. Isocitrate + NADP+ <=> Oxalosuccinate + NADPH + H+ (R01899, EC 1.1.1.42). Catalysed by isocitrate dehydrogenase: P423_06095. Then: Oxalosuccinate <=> 2-Oxoglutarate + CO2 (R00268, EC 1.1.1.42). Catalysed by isocitrate dehydrogenase: P423_06095. Alternatively: Isocitrate + NADP+ <=> 2-Oxoglutarate + CO2 + NADPH + H+ (R00267, EC 1.1.1.42). Catalysed by isocitrate dehydrogenase: P423_06095.
(4) 2-Oxoglutarate + Enzyme N6-(lipoyl)lysine => [Dihydrolipoyllysine-residue succinyltransferase] S-succinyldihydrolipoyllysine. 2-Oxoglutarate + Thiamin diphosphate <=> 3-Carboxy-1-hydroxypropyl-ThPP + CO2 (R00621, EC 1.2.4.2). Catalysed by 2-oxoglutarate dehydrogenase E1 component: P423_03570, P423_22515. Then: 3-Carboxy-1-hydroxypropyl-ThPP + Enzyme N6-(lipoyl)lysine <=> [Dihydrolipoyllysine-residue succinyltransferase] S-succinyldihydrolipoyllysine + Thiamin diphosphate (R03316, EC 1.2.4.2). Catalysed by 2-oxoglutarate dehydrogenase E1 component: P423_03570, P423_22515. Alternatively: 2-Oxoglutarate + Enzyme N6-(lipoyl)lysine <=> [Dihydrolipoyllysine-residue succinyltransferase] S-succinyldihydrolipoyllysine + CO2 (R01700, EC 1.2.4.2). Catalysed by 2-oxoglutarate dehydrogenase E1 component: P423_03570, P423_22515.
(5) [Dihydrolipoyllysine-residue succinyltransferase] S-succinyldihydrolipoyllysine => Succinyl-CoA + Enzyme N6-(dihydrolipoyl)lysine. Succinyl-CoA + Enzyme N6-(dihydrolipoyl)lysine <=> CoA + [Dihydrolipoyllysine-residue succinyltransferase] S-succinyldihydrolipoyllysine (R02570, EC 2.3.1.61). Catalysed by 2-oxoglutarate dehydrogenase E2 component (dihydrolipoamide succinyltransferase): P423_03575, P423_22520.
(6) Enzyme N6-(dihydrolipoyl)lysine => Enzyme N6-(lipoyl)lysine. Enzyme N6-(dihydrolipoyl)lysine + NAD+ <=> Enzyme N6-(lipoyl)lysine + NADH + H+ (R07618, EC 1.8.1.4). Catalysed by dihydrolipoyl dehydrogenase: P423_00625, P423_22525.
(7) Succinyl-CoA <=> Succinate. ATP + Succinate + CoA <=> ADP + Orthophosphate + Succinyl-CoA (R00405, EC 6.2.1.5). Catalysed by succinyl-CoA synthetase alpha subunit: P423_03585, P423_22535; succinyl-CoA synthetase beta subunit: sucC (P423_03580), sucC (P423_22530).
(8) Succinate <=> Fumarate. Quinone + Succinate <=> Hydroquinone + Fumarate (R02164, EC 1.3.5.1). Catalysed by succinate dehydrogenase flavoprotein subunit: sdhA (P423_03560); succinate dehydrogenase iron-sulfur subunit: sdhB (P423_03565); succinate dehydrogenase cytochrome b subunit: sdhC (P423_03550); succinate dehydrogenase membrane anchor subunit: sdhD (P423_03555); succinate dehydrogenase flavoprotein subunit: P423_23150; succinate dehydrogenase iron-sulfur subunit: P423_23145; succinate dehydrogenase subunit C: P423_23140; succinate dehydrogenase subunit D: P423_23135.
(9) Fumarate <=> (S)-Malate. (S)-Malate <=> Fumarate + H2O (R01082, EC 4.2.1.2). Catalysed by fumarate hydratase, class I: P423_08630, P423_22935; fumarate hydratase, class II: fumC (P423_08625).
(10) (S)-Malate => Oxaloacetate. (S)-Malate + NAD+ <=> Oxaloacetate + NADH + H+ (R00342, EC 1.1.1.37). Catalysed by malate dehydrogenase: P423_18110. Alternatively: (S)-Malate + Quinone <=> Oxaloacetate + Hydroquinone (R00361, EC 1.1.5.4). Catalysed by malate dehydrogenase (quinone): P423_12400.

Reaction sequence 4 (genes listed for only part of it):
(1) Oxaloacetate + Propanoyl-CoA <=> 2-Methylcitrate. 2-Methylcitrate + CoA <=> Propanoyl-CoA + Oxaloacetate + H2O (R00931, EC 2.3.3.5). Catalysed by 2-methylcitrate synthase: P423_01775.
(2) 2-Methylcitrate => 2-Methyl-trans-aconitate. Reaction R11263. No gene is listed for this step.
(3) 2-Methyl-trans-aconitate => (Z)-But-2-ene-1,2,3-tricarboxylate. Reaction R11264. No gene is listed for this step.
Alternative to steps 2-3: 2-Methylcitrate => (Z)-But-2-ene-1,2,3-tricarboxylate. 2-Methylcitrate <=> (Z)-But-2-ene-1,2,3-tricarboxylate + H2O (R04424, EC 4.2.1.79). Catalysed by 2-methylcitrate dehydratase: prpD (P423_01780).
(4) (Z)-But-2-ene-1,2,3-tricarboxylate <=> (2S,3R)-3-Hydroxybutane-1,2,3-tricarboxylate. (2S,3R)-3-Hydroxybutane-1,2,3-tricarboxylate <=> (Z)-But-2-ene-1,2,3-tricarboxylate + H2O (R04425, EC 4.2.1.99). Catalysed by aconitate hydratase 2 / 2-methylisocitrate dehydratase: P423_00635; aconitate hydratase A / 2-methylisocitrate dehydratase: P423_07545.
(5) (2S,3R)-3-Hydroxybutane-1,2,3-tricarboxylate <=> Succinate. (2S,3R)-3-Hydroxybutane-1,2,3-tricarboxylate <=> Pyruvate + Succinate (R00409, EC 4.1.3.30). Catalysed by isocitrate/methylisocitrate lyase: P423_22245; methylisocitrate lyase: prpB (P423_01770).
(6) Succinate <=> Fumarate. Reaction R02164 (sdhA, sdhB, sdhC, sdhD, P423_23150, P423_23145, P423_23140, P423_23135), as in step 8 of reaction sequence 3.
(7) Fumarate <=> (S)-Malate. Reaction R01082 (P423_08630, P423_22935, fumC), as in step 9 of reaction sequence 3.
(8) (S)-Malate => Oxaloacetate. Reaction R00342 (P423_18110), as in step 10 of reaction sequence 3. Alternatively: Reaction R00361 (P423_12400), as in step 10 of reaction sequence 3.

Reaction sequence 5:
(1) Acetyl-CoA + Oxaloacetate <=> Citrate. Reaction R00351 (gltA, P423_01775), as in step 1 of reaction sequence 3.
(2) Citrate => cis-Aconitate. Reaction R01325 (P423_03815, P423_07545, P423_00635), as in step 2 of reaction sequence 3.
(3) cis-Aconitate => Isocitrate. Reaction R01900 (P423_03815, P423_07545, P423_00635), as in step 2 of reaction sequence 3.
(4) Isocitrate => Glyoxylate. Isocitrate <=> Succinate + Glyoxylate (R00479, EC 4.1.3.1). Catalysed by isocitrate/methylisocitrate lyase: P423_22245.
(5) Acetyl-CoA + Glyoxylate <=> (S)-Malate. (S)-Malate + CoA <=> Acetyl-CoA + H2O + Glyoxylate (R00472, EC 2.3.3.9). Catalysed by malate synthase: P423_16785, P423_22240.
(6) (S)-Malate <=> Oxaloacetate. Reaction R00342 (P423_18110), as in step 10 of reaction sequence 3.

Reaction sequence 6:
(1) beta-D-Glucose 6-phosphate => D-Glucono-1,5-lactone 6-phosphate. Reaction R02736 (P423_09825), as in step 1 of reaction sequence 1.
(2) D-Glucono-1,5-lactone 6-phosphate => 6-Phospho-D-gluconate. Reaction R02035 (P423_03790), as in step 2 of reaction sequence 1.
(3) 6-Phospho-D-gluconate => 2-Dehydro-3-deoxy-6-phospho-D-gluconate. 6-Phospho-D-gluconate <=> 2-Dehydro-3-deoxy-6-phospho-D-gluconate + H2O (R02036, EC 4.2.1.12). Catalysed by phosphogluconate dehydratase: P423_09820.
(4) 2-Dehydro-3-deoxy-6-phospho-D-gluconate <=> D-Glyceraldehyde 3-phosphate + Pyruvate (R05605, EC 4.1.2.14). Catalysed by 2-dehydro-3-deoxyphosphogluconate aldolase / (4S)-4-hydroxy-2-oxoglutarate aldolase: P423_09815.

Reaction sequence 7:
(1) Glycine + Lipoylprotein <=> [Protein]-S8-aminomethyldihydrolipoyllysine + CO2 (R03425, EC 1.4.4.2). Catalysed by glycine cleavage system P protein (glycine dehydrogenase): P423_15930.
(2) [Protein]-S8-aminomethyldihydrolipoyllysine + Tetrahydrofolate <=> Dihydrolipoylprotein + 5,10-Methylenetetrahydrofolate + Ammonia (R04125, EC 2.1.2.10). Catalysed by glycine cleavage system T protein (aminomethyltransferase): gcvT (P423_15940).
(3) Dihydrolipoylprotein => Lipoylprotein. Dihydrolipoylprotein + NAD+ <=> Lipoylprotein + NADH + H+ (R03815, EC 1.8.1.4). Catalysed by dihydrolipoyl dehydrogenase: P423_00625, P423_22525.
(4) From the substrate of step 2: Glycine + Tetrahydrofolate => Ammonia + 5,10-Methylenetetrahydrofolate. Glycine + Tetrahydrofolate + NAD+ <=> 5,10-Methylenetetrahydrofolate + Ammonia + CO2 + NADH + H+ (R01221, EC 1.4.1.27). Catalysed by glycine cleavage system P protein (glycine dehydrogenase): P423_15930; dihydrolipoyl dehydrogenase: P423_00625, P423_22525; glycine cleavage system T protein (aminomethyltransferase): gcvT; glycine cleavage system H protein: P423_15935.

Reaction sequence 8:
(1) 3-Phospho-D-glycerate => 3-Phosphonooxypyruvate. 3-Phospho-D-glycerate + NAD+ <=> 3-Phosphonooxypyruvate + NADH + H+ (R01513, EC 1.1.1.95). Catalysed by D-3-phosphoglycerate dehydrogenase / 2-oxoglutarate reductase: P423_15560, P423_15975.
(2) 3-Phosphonooxypyruvate => O-Phospho-L-serine. O-Phospho-L-serine + 2-Oxoglutarate <=> 3-Phosphonooxypyruvate + L-Glutamate (R04173, EC 2.6.1.52). Catalysed by phosphoserine aminotransferase: P423_04755.
(3) O-Phospho-L-serine => L-Serine. O-Phospho-L-serine + H2O <=> L-Serine + Orthophosphate (R00582, EC 3.1.3.3). Catalysed by phosphoserine phosphatase: serB (P423_24920).

Reaction sequence 9:
(1) Pyruvate + Thiamin diphosphate => 2-(alpha-Hydroxyethyl)thiamine diphosphate. Pyruvate + Thiamin diphosphate <=> 2-(alpha-Hydroxyethyl)thiamine diphosphate + CO2 (R00014, EC 1.2.4.1). Catalysed by pyruvate dehydrogenase E1 component: aceE (P423_00615).
(2) 2-(alpha-Hydroxyethyl)thiamine diphosphate + Enzyme N6-(lipoyl)lysine <=> [Dihydrolipoyllysine-residue acetyltransferase] S-acetyldihydrolipoyllysine + Thiamin diphosphate (R03270, EC 1.2.4.1). Catalysed by pyruvate dehydrogenase E1 component: aceE.
(3) [Dihydrolipoyllysine-residue acetyltransferase] S-acetyldihydrolipoyllysine => Acetyl-CoA + Enzyme N6-(dihydrolipoyl)lysine. Acetyl-CoA + Enzyme N6-(dihydrolipoyl)lysine <=> CoA + [Dihydrolipoyllysine-residue acetyltransferase] S-acetyldihydrolipoyllysine (R02569, EC 2.3.1.12). Catalysed by pyruvate dehydrogenase E2 component (dihydrolipoyllysine-residue acetyltransferase): aceF (P423_00620).
Alternative to steps 1-3: Pyruvate => Acetyl-CoA. Pyruvate + CoA + NAD+ <=> Acetyl-CoA + CO2 + NADH + H+ (R00209, EC 1.2.1.104). Catalysed by pyruvate dehydrogenase E1 component: aceE; dihydrolipoyl dehydrogenase: P423_00625, P423_22525; pyruvate dehydrogenase E2 component (dihydrolipoyllysine-residue acetyltransferase): aceF. Alternatively: 2 Reduced ferredoxin + Acetyl-CoA + CO2 + 2 H+ <=> 2 Oxidized ferredoxin + Pyruvate + CoA (R01196, EC 1.2.7.1). Catalysed by pyruvate-ferredoxin/flavodoxin oxidoreductase: P423_07900. Alternatively: Pyruvate + CoA + Oxidized flavodoxin <=> Acetyl-CoA + CO2 + Reduced flavodoxin (R10866, EC 1.2.8.1). Catalysed by pyruvate-ferredoxin/flavodoxin oxidoreductase: P423_07900.
(4) Enzyme N6-(dihydrolipoyl)lysine => Enzyme N6-(lipoyl)lysine. Reaction R07618 (P423_00625, P423_22525), as in step 6 of reaction sequence 3.

Reaction sequence 10:
(1) L-Serine => O-Acetyl-L-serine. L-Serine + Acetyl-CoA <=> O-Acetyl-L-serine + CoA (R00586, EC 2.3.1.30). Catalysed by serine O-acetyltransferase: cysE (P423_20050).
(2) O-Acetyl-L-serine + Hydrogen sulfide => L-Cysteine. O-Acetyl-L-serine + Hydrogen sulfide <=> L-Cysteine + Acetate (R00897, EC 2.5.1.47). Catalysed by cysteine synthase: P423_13395.

Reaction sequence 11:
(1) Acetyl-CoA <=> Acetyl phosphate. Acetyl-CoA + Orthophosphate <=> CoA + Acetyl phosphate (R00230, EC 2.3.1.8). Catalysed by phosphate acetyltransferase: P423_12825.
(2) Acetyl phosphate <=> Acetate. ATP + Acetate <=> ADP + Acetyl phosphate (R00315, EC 2.7.2.1). Catalysed by acetate kinase: P423_12820.

Reaction sequence 12 (genes listed for only part of it):
(1) CO2 + D-Ribulose 1,5-bisphosphate => 3-Phospho-D-glycerate. Reaction R00024. No gene is listed for this step.
(2) 3-Phospho-D-glycerate <=> 3-Phospho-D-glyceroyl phosphate. Reaction R01512 (P423_16025), as in step 7 of reaction sequence 2.
(3) 3-Phospho-D-glyceroyl phosphate <=> D-Glyceraldehyde 3-phosphate. Reaction R01061 (P423_07970, P423_09465), as in step 6 of reaction sequence 2.
(4) D-Glyceraldehyde 3-phosphate <=> Glycerone phosphate. Reaction R01015 (P423_21740), as in step 5 of reaction sequence 2.
(5) D-Glyceraldehyde 3-phosphate + Glycerone phosphate <=> D-Fructose 1,6-bisphosphate. Reaction R01068 (P423_16020, P423_20300, kbaY, P423_11830), as in step 4 of reaction sequence 2.
(6) D-Fructose 1,6-bisphosphate => D-Fructose 6-phosphate. D-Fructose 1,6-bisphosphate + H2O <=> D-Fructose 6-phosphate + Orthophosphate (R00762, EC 3.1.3.11). Catalysed by fructose-1,6-bisphosphatase II: P423_16070, P423_21770; fructose-1,6-bisphosphatase I: P423_23570.
(7) D-Fructose 6-phosphate + D-Glyceraldehyde 3-phosphate <=> D-Erythrose 4-phosphate + D-Xylulose 5-phosphate. Reaction R01067 (P423_02845, P423_02850, P423_13590, P423_16100, P423_21210), as in step 8 of reaction sequence 1.
(8) D-Erythrose 4-phosphate + Glycerone phosphate => Sedoheptulose 1,7-bisphosphate. Sedoheptulose 1,7-bisphosphate <=> Glycerone phosphate + D-Erythrose 4-phosphate (R01829, EC 4.1.2.13). Catalysed by fructose-bisphosphate aldolase, class II: P423_16020, P423_20300, kbaY; fructose-bisphosphate aldolase, class I: P423_11830.
(9) From the product of step 7: D-Erythrose 4-phosphate + D-Fructose 6-phosphate <=> Sedoheptulose 7-phosphate + D-Glyceraldehyde 3-phosphate. Reaction R08575 (P423_00035, P423_13585), as in step 7 of reaction sequence 1.
(10) From the product of step 8: Sedoheptulose 1,7-bisphosphate => Sedoheptulose 7-phosphate. Reaction R01845. No gene is listed for this step.
(11) Sedoheptulose 7-phosphate + D-Glyceraldehyde 3-phosphate <=> D-Ribose 5-phosphate + D-Xylulose 5-phosphate. Reaction R01641 (P423_02845, P423_02850, P423_13590, P423_16100, P423_21210), as in step 6 of reaction sequence 1.
(12) D-Ribose 5-phosphate <=> D-Ribulose 5-phosphate. Reaction R01056 (P423_15980, P423_22780), as in step 5 of reaction sequence 1.
(13) From the product of step 11: D-Xylulose 5-phosphate <=> D-Ribulose 5-phosphate. Reaction R01529 (P423_18875), as in step 4 of reaction sequence 1.
(14) D-Ribulose 5-phosphate => D-Ribulose 1,5-bisphosphate. Reaction R01523. No gene is listed for this step.

Reaction sequence 13 (genes listed for only part of it):
(1) Acetyl-CoA <=> Pyruvate. Reaction R01196 (P423_07900), as in the alternative to steps 1-3 of reaction sequence 9. Alternatively: Reaction R10866 (P423_07900), as in the alternative to steps 1-3 of reaction sequence 9.
(2) Pyruvate => Phosphoenolpyruvate. ATP + Pyruvate + H2O <=> AMP + Phosphoenolpyruvate + Orthophosphate (R00199, EC 2.7.9.2). Catalysed by pyruvate, water dikinase: P423_09085.
(3) Phosphoenolpyruvate => Oxaloacetate. Orthophosphate + Oxaloacetate <=> H2O + Phosphoenolpyruvate + CO2 (R00345, EC 4.1.1.31). Catalysed by phosphoenolpyruvate carboxylase: P423_21940.
(4) Oxaloacetate <=> (S)-Malate. Reaction R00342 (P423_18110), as in step 10 of reaction sequence 3.
(5) (S)-Malate <=> Fumarate. Reaction R01082 (P423_08630, P423_22935, fumC), as in step 9 of reaction sequence 3.
(6) Fumarate <=> Succinate. Reaction R02164 (sdhA, sdhB, sdhC, sdhD, P423_23150, P423_23145, P423_23140, P423_23135), as in step 8 of reaction sequence 3.
(7) Succinate <=> Succinyl-CoA. Reaction R00405 (P423_03585, P423_22535, sucC), as in step 7 of reaction sequence 3.
(8) Succinyl-CoA <=> 2-Oxoglutarate. Reaction R01197. No gene is listed for this step.
(9) 2-Oxoglutarate <=> Isocitrate. Reaction R00267 (P423_06095), as in step 3 of reaction sequence 3.
(10) Isocitrate => cis-Aconitate. Reaction R01900 (P423_03815, P423_07545, P423_00635), as in step 2 of reaction sequence 3.
(11) cis-Aconitate => Citrate. Reaction R01325 (P423_03815, P423_07545, P423_00635), as in step 2 of reaction sequence 3.
(12) Citrate => (3S)-Citryl-CoA. Reaction R01322. No gene is listed for this step.
(13) (3S)-Citryl-CoA => Oxaloacetate + Acetyl-CoA. Reaction R00354. No gene is listed for this step.

Further reactions:
Acetyl-CoA => Malonyl-CoA. ATP + Acetyl-CoA + HCO3- <=> ADP + Orthophosphate + Malonyl-CoA (R00742, EC 6.4.1.2). Catalysed by acetyl-CoA carboxylase, biotin carboxylase subunit: P423_18210; acetyl-CoA carboxylase carboxyl transferase subunit alpha: P423_00985; acetyl-CoA carboxylase carboxyl transferase subunit beta: P423_12915; acetyl-CoA carboxylase biotin carboxyl carrier protein: P423_18205.
3-Hydroxypropionyl-CoA => Propenoyl-CoA. 3-Hydroxypropionyl-CoA <=> Propenoyl-CoA + H2O (R03045, EC 4.2.1.17). Catalysed by 3-hydroxyacyl-CoA dehydrogenase / enoyl-CoA hydratase / 3-hydroxybutyryl-CoA epimerase: fadJ (P423_13035); 3-hydroxyacyl-CoA dehydrogenase / enoyl-CoA hydratase / 3-hydroxybutyryl-CoA epimerase / enoyl-CoA isomerase: fadB (P423_21370).
(R)-Methylmalonyl-CoA <=> Succinyl-CoA (R00833, EC 5.4.99.2). Catalysed by methylmalonyl-CoA mutase: P423_15995.
Crotonoyl-CoA <=> (S)-3-Hydroxybutanoyl-CoA. (S)-3-Hydroxybutanoyl-CoA <=> Crotonoyl-CoA + H2O (R03026, EC 4.2.1.150, 4.2.1.17). Catalysed by short-chain-enoyl-CoA hydratase: P423_22475, P423_23430; 3-hydroxyacyl-CoA dehydrogenase / enoyl-CoA hydratase / 3-hydroxybutyryl-CoA epimerase: fadJ; 3-hydroxyacyl-CoA dehydrogenase / enoyl-CoA hydratase / 3-hydroxybutyryl-CoA epimerase / enoyl-CoA isomerase: fadB.
(S)-3-Hydroxybutanoyl-CoA <=> Acetoacetyl-CoA. (S)-3-Hydroxybutanoyl-CoA + NAD+ <=> Acetoacetyl-CoA + NADH + H+ (R01975, EC 1.1.1.35). Catalysed by 3-hydroxyacyl-CoA dehydrogenase / enoyl-CoA hydratase / 3-hydroxybutyryl-CoA epimerase: fadJ; 3-hydroxyacyl-CoA dehydrogenase / enoyl-CoA hydratase / 3-hydroxybutyryl-CoA epimerase / enoyl-CoA isomerase: fadB.
Acetoacetyl-CoA <=> Acetyl-CoA. 2 Acetyl-CoA <=> CoA + Acetoacetyl-CoA (R00238, EC 2.3.1.9). Catalysed by acetyl-CoA C-acetyltransferase: P423_12470, P423_15720.
Hydrogen peroxide => Oxygen. 2 Hydrogen peroxide <=> Oxygen + 2 H2O (R00009, EC 1.11.1.6). Catalysed by catalase: katE (P423_09220).
Glycine => L-Serine. 5,10-Methylenetetrahydrofolate + Glycine + H2O <=> Tetrahydrofolate + L-Serine (R00945, EC 2.1.2.1). Catalysed by glycine hydroxymethyltransferase: glyA (P423_13955).
(S)-Malate <=> Pyruvate. (S)-Malate + NAD+ <=> Pyruvate + CO2 + NADH + H+ (R00214, EC 1.1.1.38). Catalysed by malate dehydrogenase (oxaloacetate-decarboxylating): P423_08220.
Acetate => Acetyl-CoA. ATP + Acetate + CoA <=> AMP + Diphosphate + Acetyl-CoA (R00235, EC 6.2.1.1). Catalysed by acetyl-CoA synthetase: P423_22640.
CO2 => Formate. CO2 + Hydrogen <=> Formate (R12754, EC 1.17.98.5). Catalysed by formate dehydrogenase (hydrogenase) / hydrogen-dependent carbon dioxide reductase: P423_22710, P423_22715.
10-Formyltetrahydrofolate => 5,10-Methenyltetrahydrofolate. 5,10-Methenyltetrahydrofolate + H2O <=> 10-Formyltetrahydrofolate + H+ (R01655, EC 3.5.4.9). Catalysed by methylenetetrahydrofolate dehydrogenase (NADP+) / methenyltetrahydrofolate cyclohydrolase: P423_02695.
5,10-Methenyltetrahydrofolate => 5,10-Methylenetetrahydrofolate. 5,10-Methylenetetrahydrofolate + NADP+ <=> 5,10-Methenyltetrahydrofolate + NADPH (R01220, EC 1.5.1.5). Catalysed by methylenetetrahydrofolate dehydrogenase (NADP+) / methenyltetrahydrofolate cyclohydrolase: P423_02695.
5,10-Methylenetetrahydrofolate => 5-Methyltetrahydrofolate. 5-Methyltetrahydrofolate + NAD+ <=> 5,10-Methylenetetrahydrofolate + NADH + H+ (R07168, EC 1.5.1.54). Catalysed by methylenetetrahydrofolate reductase (NADH): metF (P423_21865).
2-Dehydro-3-deoxy-D-gluconate => 2-Dehydro-3-deoxy-6-phospho-D-gluconate. ATP + 2-Dehydro-3-deoxy-D-gluconate <=> ADP + 2-Dehydro-3-deoxy-6-phospho-D-gluconate (R01541, EC 2.7.1.45). Catalysed by 2-dehydro-3-deoxygluconokinase: P423_19620.
D-arabino-Hex-3-ulose 6-phosphate <=> D-Fructose 6-phosphate (R05339, EC 5.3.1.27). Catalysed by 6-phospho-3-hexuloisomerase: P423_21200.
Oxaloacetate => Phosphoenolpyruvate. ATP + Oxaloacetate <=> ADP + Phosphoenolpyruvate + CO2 (R00341, EC 4.1.1.49). Catalysed by phosphoenolpyruvate carboxykinase (ATP): P423_18970.
(S)-Malate <=> Pyruvate + CO2. (S)-Malate + NADP+ <=> Pyruvate + CO2 + NADPH + H+ (R00216, EC 1.1.1.40). Catalysed by malate dehydrogenase (oxaloacetate-decarboxylating)(NADP+): P423_13580.
D-Ribose 5-phosphate <=> 5-Phospho-alpha-D-ribose 1-diphosphate. ATP + D-Ribose 5-phosphate <=> AMP + 5-Phospho-alpha-D-ribose 1-diphosphate (R01049, EC 2.7.6.1). Catalysed by ribose-phosphate pyrophosphokinase: P423_06820.
Succinate semialdehyde <=> 4-Hydroxybutanoic acid. 4-Hydroxybutanoic acid + NAD+ <=> Succinate semialdehyde + NADH + H+ (R01644, EC 1.1.1.61). Catalysed by 4-hydroxybutyrate dehydrogenase / sulfolactaldehyde 3-reductase: P423_21510.
2-Oxoglutarate => Succinyl-CoA. 2-Oxoglutarate + CoA + NAD+ <=> Succinyl-CoA + CO2 + NADH + H+ (R08549, EC 1.2.1.105). Catalysed by 2-oxoglutarate dehydrogenase E1 component: P423_03570, P423_22515; dihydrolipoyl dehydrogenase: P423_00625, P423_22525; 2-oxoglutarate dehydrogenase E2 component (dihydrolipoamide succinyltransferase): P423_03575, P423_22520.
alpha-D-Glucose 6-phosphate <=> beta-D-Fructose 6-phosphate (R02740, EC 5.3.1.9). Catalysed by glucose-6-phosphate isomerase: pgi.
L-Serine => Ammonia + Pyruvate. L-Serine <=> Pyruvate + Ammonia (R00220, EC 4.3.1.17, 4.3.1.19). Catalysed by L-serine dehydratase: P423_09620, P423_15295, P423_17555; threonine dehydratase: P423_17580, P423_20890.
Ammonia => Carbamoyl phosphate. ATP + Ammonia + HCO3- <=> ADP + Carbamoyl phosphate + H2O (R00150, EC 2.7.2.2). Catalysed by carbamate kinase: P423_01740, P423_15780, P423_21235.
Formate => CO2. Formate + NAD+ <=> H+ + CO2 + NADH (R00519, EC 1.17.1.9). Catalysed by formate dehydrogenase major subunit: P423_21615, P423_21620; formate dehydrogenase iron-sulfur subunit: P423_21610; formate dehydrogenase subunit gamma: P423_21605.
D-Gluconic acid => 6-Phospho-D-gluconate. ATP + D-Gluconic acid <=> ADP + 6-Phospho-D-gluconate (R01737, EC 2.7.1.12). Catalysed by gluconokinase: gntK (P423_19150).
Formaldehyde => Formate. S-Formylglutathione + H2O <=> Formate + Glutathione (R00527, EC 3.1.2.12). Catalysed by S-formylglutathione hydrolase: P423_01865, P423_12120.
Formaldehyde => Formate. S-(Hydroxymethyl)glutathione + NAD+ <=> S-Formylglutathione + NADH + H+ (R06983, EC 1.1.1.284). Catalysed by S-(hydroxymethyl)glutathione dehydrogenase / alcohol dehydrogenase: P423_01870.

This pathway is Carbon metabolism - Escherichia coli JJ1886.
KEGG pathway ecoj01200
Class: Pathway map

Carbon metabolism is the most basic aspect of life. This map presents an overall view of central carbon metabolism, where the number of carbons is shown for each compound denoted by a circle, excluding a cofactor (CoA, CoM, THF, or THMPT) that is replaced by an asterisk. The map contains carbon utilization pathways of glycolysis (map00010), pentose phosphate pathway (map00030), and citrate cycle (map00020), and six known carbon fixation pathways (map00710 and map00720) as well as some pathways of methane metabolism (map00680). The six carbon fixation pathways are: (1) reductive pentose phosphate cycle (Calvin cycle) in plants and cyanobacteria that perform oxygenic photosynthesis, (2) reductive citrate cycle in photosynthetic green sulfur bacteria and some chemolithoautotrophs, (3) 3-hydroxypropionate bi-cycle in photosynthetic green nonsulfur bacteria, two variants of 4-hydroxybutyrate pathways in Crenarchaeota called (4) hydroxypropionate-hydroxybutyrate cycle and (5) dicarboxylate-hydroxybutyrate cycle, and (6) reductive acetyl-CoA pathway in methanogenic bacteria.

Modules complete in this genome:
Serine biosynthesis, glycerate-3P => serine (M00020)
Cysteine biosynthesis, serine => cysteine (M00021)
Citrate cycle, first carbon oxidation, oxaloacetate => 2-oxoglutarate (M00010)
Citrate cycle, second carbon oxidation, 2-oxoglutarate => oxaloacetate (M00011)
Glyoxylate cycle (M00012)
Glycolysis, core module involving three-carbon compounds (M00002)
Pentose phosphate pathway (Pentose phosphate cycle) (M00004)
PRPP biosynthesis, ribose-5P => PRPP (M00005)
Pentose phosphate pathway, oxidative phase, glucose-6P => ribulose-5P (M00006)
Glycolysis (Embden-Meyerhof pathway), glucose => pyruvate (M00001)
Pentose phosphate pathway, non-oxidative phase, fructose-6P => ribose-5P (M00007)
Entner-Doudoroff pathway, glucose-6P => glyceraldehyde-3P + pyruvate (M00008)
Citrate cycle (TCA cycle, Krebs cycle) (M00009)
Glycine cleavage system (M00621)
Phosphate acetyltransferase-acetate kinase pathway, acetyl-CoA => acetate (M00579)
CAM (Crassulacean acid metabolism), dark (M00168)
Pyruvate oxidation, pyruvate => acetyl-CoA (M00307)
Methylcitrate cycle (M00982)
